Valine, leucine and isoleucine degradation in Subdoligranulum variabile DSM 15176
Subsystem of EMBL GEMs Subdoligranulum variabile DSM 15176, a genome-scale metabolic model of Subdoligranulum variabile DSM 15176. It holds 3 reactions and 1 gene.
The model file names no subsystems; reactions are grouped by the subsystem or pathway that their identifiers have in BiGG, VMH, KEGG or MetaCyc, so a group may be only a fragment of its pathway.

- H2O + Trans-2-Methylbut-2-enoyl-CoA <=> (S)-3-Hydroxy-2-methylbutyryl-CoA in the cytosol. 2 Methylprop 2 enoyl CoA  2 Methylbut 2 enoyl CoA (EC 4.2.1.17), no gene assigned.
- NAD+ + (S)-3-Hydroxy-2-methylbutyryl-CoA <=> H+ + NADH + 2-Methyl-3-acetoacetyl-CoA in the cytosol. 3 hydroxyacyl CoA dehydrogenase  2 Methylacetoacetyl CoA (EC 1.1.1.35), no gene assigned.
- CoA + 2-Methyl-3-acetoacetyl-CoA => Acetyl-CoA + Propanoyl-CoA in the cytosol. 2-Methylacetyl-CoA thiolase (EC 2.3.1.9), encoded by WP_007045831.1.